One subsystem of bin6.mdl (vicru93/Community-scale-metabolic-modelling-in-AD), a genome-scale metabolic model of an organism or community that the file does not name: 4 reactions and 6 genes.
The model file names no subsystems; reactions are grouped by the subsystem or pathway that their identifiers have in BiGG, VMH, KEGG or MetaCyc, so a group may be only a fragment of its pathway.

1. S-(hydroxymethyl)glutathione synthase, EC 4.4.1.22
   GSH + Formaldehyde ⇌ S-(Hydroxymethyl)glutathione  (cytosol)

2. ATP:D-fructose-6-phosphate 1-phosphotransferase, EC 2.7.1.11
   ATP + D-fructose-6-phosphate → ADP + H+ + D-fructose-1,6-bisphosphate  (cytosol)
   Genes: bin6.fa_assembly.RAST.CDS.1032_mRNA and bin6.fa_assembly.RAST.CDS.1032

3. D-Fructose-1,6-bisphosphate 1-phosphohydrolase, EC 3.1.3.11
   H2O + D-fructose-1,6-bisphosphate → Phosphate + D-fructose-6-phosphate  (cytosol)
   Genes: bin6.fa_assembly.RAST.CDS.670 and bin6.fa_assembly.RAST.CDS.670_mRNA

4. D-fructose-1,6-bisphosphate D-glyceraldehyde-3-phosphate-lyase (glycerone-phosphate-forming), EC 4.1.2.13
   D-fructose-1,6-bisphosphate ⇌ Glycerone-phosphate + Glyceraldehyde3-phosphate  (cytosol)
   Genes: bin6.fa_assembly.RAST.CDS.672 and bin6.fa_assembly.RAST.CDS.672_mRNA

Genes: bin6.fa_assembly.RAST.CDS.1032_mRNA, bin6.fa_assembly.RAST.CDS.1032, bin6.fa_assembly.RAST.CDS.670, bin6.fa_assembly.RAST.CDS.670_mRNA, bin6.fa_assembly.RAST.CDS.672, bin6.fa_assembly.RAST.CDS.672_mRNA

Subsystem: Methane metabolism